Pathway: Biosynthesis of cofactors - Mycobacterium tuberculosis CAS/NITR204
KEGG pathway mtuc01240
Organism: Mycobacterium tuberculosis CAS/NITR204 (Prokaryotes > Bacteria > Actinomycetota > Mycobacterium)
Projected from a reference pathway through KEGG orthologs, so not all of it need apply to this organism.
Class: Pathway map

## Pyrimidine ribonucleotide biosynthesis, UMP => UDP/UTP,CDP/CTP (module M00052, complete in this genome)
1. UMP <=> UDP. ATP + UMP <=> ADP + UDP (R00158, EC 2.7.4.22). Catalysed by uridylate kinase: pyrH (J113_19985).
2. UDP <=> UTP. ATP + UDP <=> ADP + UTP (R00156, EC 2.7.4.6). Catalysed by nucleoside-diphosphate kinase: ndk (J113_16995).
3. UTP => CTP. ATP + UTP + Ammonia <=> ADP + Orthophosphate + CTP (R00571, EC 6.3.4.2). Catalysed by CTP synthase: pyrG (J113_11820). Alternatively: ATP + UTP + L-Glutamine + H2O <=> ADP + Orthophosphate + CTP + L-Glutamate (R00573, EC 6.3.4.2). Catalysed by CTP synthase: pyrG.
4. CTP <=> CDP. ATP + CDP <=> ADP + CTP (R00570, EC 2.7.4.6). Catalysed by nucleoside-diphosphate kinase: ndk.

## Adenine ribonucleotide biosynthesis, IMP => ADP,ATP (module M00049, complete in this genome)
1. IMP => N6-(1,2-Dicarboxyethyl)-AMP. GTP + IMP + L-Aspartate <=> GDP + Orthophosphate + N6-(1,2-Dicarboxyethyl)-AMP (R01135, EC 6.3.4.4). Catalysed by adenylosuccinate synthase: J113_02565.
2. N6-(1,2-Dicarboxyethyl)-AMP => AMP. N6-(1,2-Dicarboxyethyl)-AMP <=> Fumarate + AMP (R01083, EC 4.3.2.2). Catalysed by adenylosuccinate lyase: J113_05475.
3. AMP => ADP. ATP + AMP <=> 2 ADP (R00127, EC 2.7.4.3). Catalysed by adenylate kinase: adk (J113_05155).
4. ADP => ATP. ATP + NDP <=> ADP + Nucleoside triphosphate (R00331, EC 2.7.4.6). Catalysed by nucleoside-diphosphate kinase: ndk.

## Lipoic acid biosynthesis, plants and bacteria, octanoyl-ACP => dihydrolipoyl-E2/H (module M00881, complete in this genome)
1. Octanoyl-[acp] => [Lipoyl-carrier protein E2]-N6-octanoyl-L-lysine. Octanoyl-[acp] + Lipoyl-carrier protein E2 <=> [Lipoyl-carrier protein E2]-N6-octanoyl-L-lysine + Acyl-carrier protein (R12427, EC 2.3.1.181). Catalysed by lipoyl(octanoyl) transferase: J113_15390.
2. [Lipoyl-carrier protein E2]-N6-octanoyl-L-lysine => Enzyme N6-(dihydrolipoyl)lysine. [Lipoyl-carrier protein E2]-N6-octanoyl-L-lysine + [Fe-S] cluster scaffold protein carrying a [4Fe-4S]2+ cluster + 2 S-Adenosyl-L-methionine + 2 Reduced [2Fe-2S] ferredoxin + 8 H+ <=> Enzyme N6-(dihydrolipoyl)lysine + [Fe-S] cluster scaffold protein + 2 Hydrogen sulfide + 4 Fe2+ + 2 L-Methionine + 2 5'-Deoxyadenosine + 2 Oxidized [2Fe-2S] ferredoxin (R12423, EC 2.8.1.8). Catalysed by lipoyl synthase: J113_15395.
3. From the substrate of step 1: Octanoyl-[acp] => [Glycine cleavage system H]-N6-octanoyl-L-lysine. Octanoyl-[acp] + Glycine cleavage system H <=> [Glycine cleavage system H]-N6-octanoyl-L-lysine + Acyl-carrier protein (R12428, EC 2.3.1.181). Catalysed by lipoyl(octanoyl) transferase: J113_15390.
4. [Glycine cleavage system H]-N6-octanoyl-L-lysine => Dihydrolipoylprotein. [Glycine cleavage system H]-N6-octanoyl-L-lysine + [Fe-S] cluster scaffold protein carrying a [4Fe-4S]2+ cluster + 2 S-Adenosyl-L-methionine + 2 Reduced [2Fe-2S] ferredoxin + 8 H+ <=> Dihydrolipoylprotein + [Fe-S] cluster scaffold protein + 2 Hydrogen sulfide + 4 Fe2+ + 2 L-Methionine + 2 5'-Deoxyadenosine + 2 Oxidized [2Fe-2S] ferredoxin (R12424, EC 2.8.1.8). Catalysed by lipoyl synthase: J113_15395.

## Cobalamin biosynthesis, cobyrinate a,c-diamide => cobalamin (module M00122, partly present)
1. Cob(II)yrinate a,c diamide => Adenosyl cobyrinate a,c diamide. 2 ATP + 2 Cob(II)yrinate a,c diamide + [Reduced NADPH---hemoprotein reductase] <=> 2 Triphosphate + 2 Adenosyl cobyrinate a,c diamide + [Oxidized NADPH---hemoprotein reductase] (R12184, EC 2.5.1.17). Catalysed by cob(I)alamin adenosyltransferase: J113_09155; cob(I)alamin adenosyltransferase: J113_19730, J113_19735.
2. Adenosyl cobyrinate a,c diamide => Adenosyl cobyrinate hexaamide. Adenosyl cobyrinate a,c diamide + 4 L-Glutamine + 4 ATP + 4 H2O <=> Adenosyl cobyrinate hexaamide + 4 L-Glutamate + 4 Orthophosphate + 4 ADP (R05225, EC 6.3.5.10). Catalysed by adenosylcobyric acid synthase: J113_01810.
3. Adenosyl cobyrinate hexaamide => Adenosyl cobinamide. ATP + Adenosyl cobyrinate hexaamide + (R)-1-Aminopropan-2-ol <=> ADP + Orthophosphate + Adenosyl cobinamide (R07302, EC 6.3.1.10). Catalysed by adenosylcobinamide-phosphate synthase: J113_15565.
4. Adenosyl cobinamide => Adenosyl cobinamide phosphate. Adenosyl cobinamide + ATP <=> Adenosyl cobinamide phosphate + ADP (R05221, EC 2.7.1.156). Catalysed by adenosylcobinamide kinase / adenosylcobinamide-phosphate guanylyltransferase: J113_01805. Alternatively: Adenosyl cobinamide + GTP <=> Adenosyl cobinamide phosphate + GDP (R06558, EC 2.7.1.156). Catalysed by adenosylcobinamide kinase / adenosylcobinamide-phosphate guanylyltransferase: J113_01805.
- Alternative to steps 3-4: Adenosyl cobyrinate hexaamide => Adenosyl cobinamide phosphate. Adenosyl cobyrinate hexaamide + D-1-Aminopropan-2-ol O-phosphate + ATP <=> Adenosyl cobinamide phosphate + ADP + Orthophosphate (R06529, EC 6.3.1.10). Catalysed by adenosylcobinamide-phosphate synthase: J113_15565.
5. Adenosyl cobinamide phosphate => Adenosine-GDP-cobinamide. Adenosyl cobinamide phosphate + GTP <=> Adenosine-GDP-cobinamide + Diphosphate (R05222, EC 2.7.7.62). Catalysed by adenosylcobinamide kinase / adenosylcobinamide-phosphate guanylyltransferase: J113_01805.
6. New starting compound: Dimethylbenzimidazole => N1-(5-Phospho-alpha-D-ribosyl)-5,6-dimethylbenzimidazole. Reaction R04148. No gene is listed for this step.
7. N1-(5-Phospho-alpha-D-ribosyl)-5,6-dimethylbenzimidazole => alpha-Ribazole. N1-(5-Phospho-alpha-D-ribosyl)-5,6-dimethylbenzimidazole + H2O <=> alpha-Ribazole + Orthophosphate (R04594, EC 3.1.3.73). Catalysed by ribonuclease H / adenosylcobalamin/alpha-ribazole phosphatase: J113_15505.
8. Adenosine-GDP-cobinamide + alpha-Ribazole => Cobamide coenzyme. Cobamide coenzyme + GMP <=> Adenosine-GDP-cobinamide + alpha-Ribazole (R05223, EC 2.7.8.26). Catalysed by adenosylcobinamide-GDP ribazoletransferase: cobS (J113_15320).

## Heme biosynthesis, plants and bacteria, glutamate => heme (module M00121, partly present)
1. L-Glutamate => L-Glutamyl-tRNA(Glu). tRNA(Glu) + L-Glutamate + ATP <=> L-Glutamyl-tRNA(Glu) + Diphosphate + AMP (R05578, EC 6.1.1.17). Catalysed by glutamyl-tRNA synthetase: gltX (J113_20845).
2. L-Glutamyl-tRNA(Glu) => (S)-4-Amino-5-oxopentanoate. L-Glutamyl-tRNA(Glu) + NADPH + H+ <=> (S)-4-Amino-5-oxopentanoate + tRNA(Glu) + NADP+ (R04109, EC 1.2.1.70). Catalysed by glutamyl-tRNA reductase: hemA (J113_03620).
3. (S)-4-Amino-5-oxopentanoate => 5-Aminolevulinate. Reaction R02272. No gene is listed for this step.
4. 5-Aminolevulinate => Porphobilinogen. Reaction R00036. No gene is listed for this step.
5. Porphobilinogen => Hydroxymethylbilane. 4 Porphobilinogen + H2O <=> Hydroxymethylbilane + 4 Ammonia (R00084, EC 2.5.1.61). Catalysed by hydroxymethylbilane synthase: hemC (J113_03625).
6. Hydroxymethylbilane => Uroporphyrinogen III. Hydroxymethylbilane <=> Uroporphyrinogen III + H2O (R03165, EC 4.2.1.75). Catalysed by uroporphyrinogen-III synthase: J113_01835; uroporphyrinogen III methyltransferase / synthase: J113_03630.
7. Uroporphyrinogen III => Coproporphyrinogen III. Reaction R03197. No gene is listed for this step.
8. Coproporphyrinogen III => Protoporphyrinogen IX. Reaction R03220 or R06895. No gene is listed for this step.
9. Protoporphyrinogen IX => Protoporphyrin. Protoporphyrinogen IX + 3 Oxygen <=> Protoporphyrin + 3 Hydrogen peroxide (R03222, EC 1.3.3.4). Catalysed by protoporphyrinogen/coproporphyrinogen III oxidase: J113_18625.
10. Protoporphyrin => Heme. Reaction R00310. No gene is listed for this step.

## Heme biosynthesis, bacteria, glutamyl-tRNA => coproporphyrin III => heme (module M00926, partly present)
1. L-Glutamyl-tRNA(Glu) => (S)-4-Amino-5-oxopentanoate. Reaction R04109 (hemA), as in step 2 of module M00121.
2. (S)-4-Amino-5-oxopentanoate => 5-Aminolevulinate. Reaction R02272. No gene is listed for this step.
3. 5-Aminolevulinate => Porphobilinogen. Reaction R00036. No gene is listed for this step.
4. Porphobilinogen => Hydroxymethylbilane. Reaction R00084 (hemC), as in step 5 of module M00121.
5. Hydroxymethylbilane => Uroporphyrinogen III. Reaction R03165 (J113_01835, J113_03630), as in step 6 of module M00121.
6. Uroporphyrinogen III => Coproporphyrinogen III. Reaction R03197. No gene is listed for this step.
7. Coproporphyrinogen III => Coproporphyrin III. Coproporphyrinogen III + 3 Oxygen <=> Coproporphyrin III + 3 Hydrogen peroxide (R04178, EC 1.3.3.15). Catalysed by protoporphyrinogen/coproporphyrinogen III oxidase: J113_18625.
8. Coproporphyrin III => Fe-coproporphyrin III. Reaction R11329. No gene is listed for this step.
9. Fe-coproporphyrin III => Heme. Fe-coproporphyrin III + 2 Hydrogen peroxide <=> Heme + 2 CO2 + 4 H2O (R11522, EC 1.3.98.5). Catalysed by hydrogen peroxide-dependent heme synthase: J113_18615.

## Molybdenum cofactor biosynthesis, GTP => molybdenum cofactor (module M00880, partly present)
1. GTP => (8S)-3',8-Cyclo-7,8-dihydroguanosine 5'-triphosphate. GTP + S-Adenosyl-L-methionine + Reduced acceptor <=> (8S)-3',8-Cyclo-7,8-dihydroguanosine 5'-triphosphate + 5'-Deoxyadenosine + L-Methionine + Acceptor (R09394, EC 4.1.99.22). Catalysed by GTP 3',8-cyclase: J113_21690.
2. (8S)-3',8-Cyclo-7,8-dihydroguanosine 5'-triphosphate => Precursor Z. (8S)-3',8-Cyclo-7,8-dihydroguanosine 5'-triphosphate + H2O <=> Precursor Z + Diphosphate (R11372, EC 4.6.1.17). Catalysed by cyclic pyranopterin monophosphate synthase: moaC (J113_06045), moaC (J113_21700), moaC (J113_23215).
3. Precursor Z => Molybdopterin. Precursor Z + 2 Thiocarboxy-[sulfur-carrier protein] <=> Molybdopterin + 2 Sulfur-carrier protein (R09395, EC 2.8.1.12). Catalysed by molybdopterin synthase catalytic subunit: J113_06055, J113_21740; MoaE-MoaD fusion protein: J113_23210.
4. Molybdopterin => Adenylated molybdopterin. Reaction R09726. No gene is listed for this step.
5. Adenylated molybdopterin => Molybdoenzyme molybdenum cofactor. Adenylated molybdopterin + Molybdate <=> Molybdoenzyme molybdenum cofactor + AMP + H2O (R09735, EC 2.10.1.1). Catalysed by molybdopterin molybdotransferase: J113_06980.

## NAD biosynthesis, aspartate => quinolinate => NAD (module M00115, partly present)
1. L-Aspartate => Iminoaspartate. Reaction R00481 or R07410 or R07407. No gene is listed for this step.
2. Iminoaspartate => Quinolinate. Reaction R04292. No gene is listed for this step.
3. Quinolinate => Nicotinate D-ribonucleotide. Nicotinate D-ribonucleotide + Diphosphate + CO2 <=> Quinolinate + 5-Phospho-alpha-D-ribose 1-diphosphate (R03348, EC 2.4.2.19). Catalysed by nicotinate-nucleotide pyrophosphorylase (carboxylating): J113_11095.
4. Nicotinate D-ribonucleotide => Deamino-NAD+. ATP + Nicotinate D-ribonucleotide <=> Diphosphate + Deamino-NAD+ (R03005, EC 2.7.7.18). Catalysed by nicotinate-nucleotide adenylyltransferase: nadD (J113_16835).
5. Deamino-NAD+ => NAD+. ATP + Deamino-NAD+ + L-Glutamine + H2O <=> AMP + Diphosphate + NAD+ + L-Glutamate (R00257, EC 6.3.5.1). Catalysed by NAD+ synthase (glutamine-hydrolysing): nadE (J113_16935).

## Biotin biosynthesis, pimeloyl-ACP/CoA => biotin (module M00123, partly present)
1. Pimeloyl-[acyl-carrier protein] => 8-Amino-7-oxononanoate. Pimeloyl-[acyl-carrier protein] + L-Alanine <=> 8-Amino-7-oxononanoate + Acyl-carrier protein + CO2 (R10124, EC 2.3.1.47). Catalysed by 8-amino-7-oxononanoate synthase: J113_10960.
2. New starting compound: Pimeloyl-CoA => 8-Amino-7-oxononanoate. Pimeloyl-CoA + L-Alanine <=> 8-Amino-7-oxononanoate + CoA + CO2 (R03210, EC 2.3.1.47). Catalysed by 8-amino-7-oxononanoate synthase: J113_10960.
3. 8-Amino-7-oxononanoate => 7,8-Diaminononanoate. Reaction R03231. No gene is listed for this step.
4. 7,8-Diaminononanoate => Dethiobiotin. Reaction R03182. No gene is listed for this step.
5. Dethiobiotin => Biotin. Dethiobiotin + Sulfur donor + 2 S-Adenosyl-L-methionine + 2 e- + 2 H+ <=> Biotin + 2 L-Methionine + 2 5'-Deoxyadenosine (R01078, EC 2.8.1.6). Catalysed by biotin synthase: J113_11050.

## Further reactions
- Uroporphyrinogen III => Precorrin 2. 2 S-Adenosyl-L-methionine + Uroporphyrinogen III <=> 2 S-Adenosyl-L-homocysteine + Precorrin 2 (R03194, EC 2.1.1.107). Catalysed by uroporphyrinogen III methyltransferase / synthase: J113_03630.
- Cobalt-precorrin 4 => Cobalt-precorrin 5A. Cobalt-precorrin 4 + S-Adenosyl-L-methionine <=> Cobalt-precorrin 5A + S-Adenosyl-L-homocysteine (R05810, EC 2.1.1.271). Catalysed by precorrin-4/cobalt-precorrin-4 C11-methyltransferase: J113_14295.
- Cobalt-precorrin 6 => Cobalt-dihydro-precorrin 6. Cobalt-precorrin 6 + NADH + H+ <=> Cobalt-dihydro-precorrin 6 + NAD+ (R05812, EC 1.3.1.106). Catalysed by precorrin-6A/cobalt-precorrin-6A reductase: J113_14290.
- Cobalt-precorrin 8 <=> Cobyrinate (R05814, EC 5.4.99.60). Catalysed by precorrin-8X/cobalt-precorrin-8 methylmutase: cobH (J113_14245).
- (1R,6R)-6-Hydroxy-2-succinylcyclohexa-2,4-diene-1-carboxylate => 2-Succinylbenzoate. 2-Succinylbenzoate + H2O <=> (1R,6R)-6-Hydroxy-2-succinylcyclohexa-2,4-diene-1-carboxylate (R04031, EC 4.2.1.113). Catalysed by o-succinylbenzoate synthase: J113_03960.
- 2-Succinylbenzoyl-CoA => 1,4-Dihydroxy-2-naphthoyl-CoA. 2-Succinylbenzoyl-CoA <=> 1,4-Dihydroxy-2-naphthoyl-CoA + H2O (R07263, EC 4.1.3.36). Catalysed by naphthoate synthase: J113_03930.
- 1,4-Dihydroxy-2-naphthoyl-CoA => 1,4-Dihydroxy-2-naphthoate. 1,4-Dihydroxy-2-naphthoyl-CoA + H2O <=> 1,4-Dihydroxy-2-naphthoate + CoA (R07262, EC 3.1.2.28). Catalysed by 1,4-dihydroxy-2-naphthoyl-CoA hydrolase: J113_12805.
- Precorrin 4 => Precorrin 5. S-Adenosyl-L-methionine + Precorrin 4 <=> S-Adenosyl-L-homocysteine + Precorrin 5 (R05181, EC 2.1.1.133). Catalysed by precorrin-4/cobalt-precorrin-4 C11-methyltransferase: J113_14295.
- Precorrin 6X => Precorrin 6Y. Precorrin 6Y + NADP+ <=> Precorrin 6X + NADPH + H+ (R05150, EC 1.3.1.54). Catalysed by precorrin-6A/cobalt-precorrin-6A reductase: J113_14290.
- Precorrin 8X <=> Hydrogenobyrinate (R05177, EC 5.4.99.61). Catalysed by precorrin-8X/cobalt-precorrin-8 methylmutase: cobH.
- 3-Ketoglutaryl-[acp] methyl ester => 3-Hydroxyglutaryl-[acp] methyl ester. 3-Ketoglutaryl-[acp] methyl ester + NADPH + H+ <=> 3-Hydroxyglutaryl-[acp] methyl ester + NADP+ (R10116, EC 1.1.1.100). Catalysed by 3-oxoacyl-[acyl-carrier protein] reductase: fabG (J113_01705), fabG (J113_09405), J113_24900.
- 3-Ketopimeloyl-[acp] methyl ester => 3-Hydroxypimeloyl-[acp] methyl ester. 3-Ketopimeloyl-[acp] methyl ester + NADPH + H+ <=> 3-Hydroxypimeloyl-[acp] methyl ester + NADP+ (R10120, EC 1.1.1.100). Catalysed by 3-oxoacyl-[acyl-carrier protein] reductase: fabG, J113_24900.
- 5-Amino-6-(1-D-ribitylamino)uracil + L-3,4-Dihydroxybutan-2-one 4-phosphate => 6,7-Dimethyl-8-(D-ribityl)lumazine. 5-Amino-6-(1-D-ribitylamino)uracil + L-3,4-Dihydroxybutan-2-one 4-phosphate <=> 6,7-Dimethyl-8-(D-ribityl)lumazine + 2 H2O + Orthophosphate (R04457, EC 2.5.1.78). Catalysed by 6,7-dimethyl-8-ribityllumazine synthase: ribH (J113_09885).
- 6,7-Dimethyl-8-(D-ribityl)lumazine => Riboflavin. 2 6,7-Dimethyl-8-(D-ribityl)lumazine <=> Riboflavin + 5-Amino-6-(1-D-ribitylamino)uracil (R00066, EC 2.5.1.9). Catalysed by riboflavin synthase: J113_09850.
- 1-Deoxy-D-xylulose 5-phosphate + Iminoglycine + Thiocarboxy-[sulfur-carrier protein] => 2-[(2R,5Z)-2-Carboxy-4-methylthiazol-5(2H)-ylidene]ethyl phosphate. 1-Deoxy-D-xylulose 5-phosphate + Iminoglycine + Thiocarboxy-[sulfur-carrier protein] <=> 2-[(2R,5Z)-2-Carboxy-4-methylthiazol-5(2H)-ylidene]ethyl phosphate + Sulfur-carrier protein + 2 H2O (R10247, EC 2.8.1.10). Catalysed by thiazole synthase: thiG (J113_02975).
- 4-Amino-2-methyl-5-(phosphooxymethyl)pyrimidine => 4-Amino-5-hydroxymethyl-2-methylpyrimidine diphosphate. ATP + 4-Amino-2-methyl-5-(phosphooxymethyl)pyrimidine <=> ADP + 4-Amino-5-hydroxymethyl-2-methylpyrimidine diphosphate (R04509, EC 2.7.4.7). Catalysed by hydroxymethylpyrimidine/phosphomethylpyrimidine kinase: J113_03010.
- 4-Amino-5-hydroxymethyl-2-methylpyrimidine diphosphate + 2-(2-Carboxy-4-methylthiazol-5-yl)ethyl phosphate => Thiamin monophosphate. 4-Amino-5-hydroxymethyl-2-methylpyrimidine diphosphate + 2-(2-Carboxy-4-methylthiazol-5-yl)ethyl phosphate <=> Thiamin monophosphate + Diphosphate + CO2 (R10712, EC 2.5.1.3). Catalysed by thiamine-phosphate pyrophosphorylase: thiE (J113_02955).
- 1,4-Dihydroxy-2-naphthoate + all-trans-Polyprenyl diphosphate => Demethylmenaquinol. all-trans-Polyprenyl diphosphate + 1,4-Dihydroxy-2-naphthoate <=> Demethylmenaquinol + Diphosphate + CO2 (R10757, EC 2.5.1.74). Catalysed by 1,4-dihydroxy-2-naphthoate polyprenyltransferase: J113_03810.
- Chorismate <=> 4-Hydroxybenzoate. 4-Hydroxybenzoate + Pyruvate <=> Chorismate (R01302, EC 4.1.3.40). Catalysed by chorismate lyase: J113_20535.
- D-Fructose 6-phosphate => D-Mannose 6-phosphate. D-Mannose 6-phosphate <=> D-Fructose 6-phosphate (R00772, EC 5.3.1.8). Catalysed by mannose-6-phosphate isomerase: J113_22700.
- 7,8-Dihydroneopterin => 6-(Hydroxymethyl)-7,8-dihydropterin. 7,8-Dihydroneopterin <=> Glycolaldehyde + 6-(Hydroxymethyl)-7,8-dihydropterin (R03504, EC 4.1.2.25). Catalysed by 7,8-dihydroneopterin aldolase/epimerase/oxygenase: J113_25245.
- 6-(Hydroxymethyl)-7,8-dihydropterin => Dihydropteroate. 6-(Hydroxymethyl)-7,8-dihydropterin + 4-Aminobenzoate <=> Dihydropteroate + H2O (R03066, EC 2.5.1.15). Catalysed by dihydropteroate synthase: J113_25250.
- 6-Hydroxymethyl-7,8-dihydropterin diphosphate => Dihydropteroate. 6-Hydroxymethyl-7,8-dihydropterin diphosphate + 4-Aminobenzoate <=> Diphosphate + Dihydropteroate (R03067, EC 2.5.1.15). Catalysed by dihydropteroate synthase: J113_25250.
- Dihydrofolate <=> Tetrahydrofolate. Tetrahydrofolate + NAD+ <=> Dihydrofolate + NADH + H+ (R00936, EC 1.5.1.3). Catalysed by dihydrofolate reductase: J113_19165.
- Dihydrofolate <=> Tetrahydrofolate. Tetrahydrofolate + NADP+ <=> Dihydrofolate + NADPH + H+ (R00939, EC 1.5.1.3). Catalysed by dihydrofolate reductase: J113_19165.
- D-Glucose 1-phosphate => UDP-glucose. UTP + D-Glucose 1-phosphate <=> Diphosphate + UDP-glucose (R00289, EC 2.7.7.9). Catalysed by UTP--glucose-1-phosphate uridylyltransferase: J113_06965, J113_06970.
- UDP-glucose => UDP-glucuronate. UDP-glucose + H2O + 2 NAD+ <=> UDP-glucuronate + 2 NADH + 2 H+ (R00286, EC 1.1.1.22). Catalysed by UDPglucose 6-dehydrogenase: J113_02340.
- Pyridoxine phosphate => Pyridoxal phosphate. Pyridoxine phosphate + Oxygen <=> Hydrogen peroxide + Pyridoxal phosphate (R00278, EC 1.4.3.5). Catalysed by pyridoxamine 5'-phosphate oxidase: J113_18190.
- Pantetheine 4'-phosphate => Dephospho-CoA. ATP + Pantetheine 4'-phosphate <=> Diphosphate + Dephospho-CoA (R03035, EC 2.7.7.3). Catalysed by pantetheine-phosphate adenylyltransferase: coaD (J113_20650).
- L-Glutamine => Carbamoyl phosphate. 2 ATP + L-Glutamine + HCO3- + H2O <=> 2 ADP + Orthophosphate + L-Glutamate + Carbamoyl phosphate (R00575, EC 6.3.5.5). Catalysed by carbamoyl-phosphate synthase large subunit: carB (J113_09630); carbamoyl-phosphate synthase small subunit: J113_09605.
- Orotate + 5-Phospho-alpha-D-ribose 1-diphosphate => Orotidine 5'-phosphate. Orotidine 5'-phosphate + Diphosphate <=> Orotate + 5-Phospho-alpha-D-ribose 1-diphosphate (R01870, EC 2.4.2.10). Catalysed by orotate phosphoribosyltransferase: pyrE (J113_02710).
- Orotidine 5'-phosphate => UMP. Orotidine 5'-phosphate <=> UMP + CO2 (R00965, EC 4.1.1.23). Catalysed by orotidine-5'-phosphate decarboxylase: pyrF (J113_09635).
- (2S)-2-Phospholactate => (2S)-Lactyl-2-diphospho-5'-guanosine. (2S)-2-Phospholactate + GTP <=> (2S)-Lactyl-2-diphospho-5'-guanosine + Diphosphate (R09397, EC 2.7.7.68). Catalysed by 2-phospho-L-lactate/phosphoenolpyruvate guanylyltransferase: J113_20790.
- L-Valine <=> 3-Methyl-2-oxobutanoic acid. L-Valine + 2-Oxoglutarate <=> 3-Methyl-2-oxobutanoic acid + L-Glutamate (R01214, EC 2.6.1.42). Catalysed by branched-chain amino acid aminotransferase: J113_15330.
- L-Aspartate => beta-Alanine. L-Aspartate <=> beta-Alanine + CO2 (R00489, EC 4.1.1.11). Catalysed by aspartate 1-decarboxylase: J113_25205.
- Pantothenate => D-4'-Phosphopantothenate. ATP + Pantothenate <=> ADP + D-4'-Phosphopantothenate (R03018, EC 2.7.1.33). Catalysed by type I pantothenate kinase: J113_07670; type III pantothenate kinase: J113_25200.
- 3-Aminopropanal => beta-Alanine. 3-Aminopropanal + NAD+ + H2O <=> beta-Alanine + NADH + H+ (R00904, EC 1.2.1.3). Catalysed by aldehyde dehydrogenase (NAD+): J113_01045, J113_01575, J113_05420, J113_22975.
- Tetrahydrofolate => 5,10-Methylenetetrahydrofolate. 5,10-Methylenetetrahydrofolate + Glycine + H2O <=> Tetrahydrofolate + L-Serine (R00945, EC 2.1.2.1). Catalysed by glycine hydroxymethyltransferase: glyA (J113_00445), glyA (J113_07680).
- L-Glutamate => gamma-L-Glutamyl-L-cysteine. ATP + L-Glutamate + L-Cysteine <=> ADP + Orthophosphate + gamma-L-Glutamyl-L-cysteine (R00894, EC 6.3.2.2). Catalysed by glutamate---cysteine ligase: J113_25855.
- D-Ribose 5-phosphate + D-Glyceraldehyde 3-phosphate + L-Glutamine => Pyridoxal phosphate. D-Ribose 5-phosphate + D-Glyceraldehyde 3-phosphate + L-Glutamine <=> Pyridoxal phosphate + L-Glutamate + 3 H2O + Orthophosphate (R10089, EC 4.3.3.6). Catalysed by pyridoxal 5'-phosphate synthase pdxS subunit: J113_18185; pyridoxal 5'-phosphate synthase pdxT subunit: J113_18175.
- Chorismate => 4-Amino-4-deoxychorismate. Chorismate + L-Glutamine <=> 4-Amino-4-deoxychorismate + L-Glutamate (R01716, EC 2.6.1.85). Catalysed by para-aminobenzoate synthetase component II: J113_00095; para-aminobenzoate synthetase component I: J113_07070.
- 4-Amino-4-deoxychorismate => 4-Aminobenzoate. 4-Amino-4-deoxychorismate <=> 4-Aminobenzoate + Pyruvate (R05553, EC 4.1.3.38). Catalysed by 4-amino-4-deoxychorismate lyase: J113_05705.
- Heme => Heme O. Heme + H2O + trans,trans-Farnesyl diphosphate <=> Heme O + Diphosphate (R07411, EC 2.5.1.141). Catalysed by heme o synthase: J113_10125.
- Heme O => Heme A. Heme O + H2O + 2 Acceptor <=> Heme A + 2 Reduced acceptor (R07412, EC 1.17.99.9). Catalysed by heme a synthase: J113_10145.
- GTP => 7,8-Dihydroneopterin 3'-triphosphate. GTP + H2O <=> 7,8-Dihydroneopterin 3'-triphosphate + Formate (R00424, EC 3.5.4.16). Catalysed by GTP cyclohydrolase IA: folE (J113_25255).
- 4-Methyl-5-(2-phosphooxyethyl)thiazole + 4-Amino-5-hydroxymethyl-2-methylpyrimidine diphosphate => Thiamin monophosphate. 4-Amino-5-hydroxymethyl-2-methylpyrimidine diphosphate + 4-Methyl-5-(2-phosphooxyethyl)thiazole <=> Diphosphate + Thiamin monophosphate (R03223, EC 2.5.1.3). Catalysed by thiamine-phosphate pyrophosphorylase: thiE.
- NAD+ => NADP+. ATP + NAD+ <=> ADP + NADP+ (R00104, EC 2.7.1.23). Catalysed by NAD+ kinase: ppnK (J113_11790).
- Dihydrofolate <=> Folate. Dihydrofolate + NAD+ <=> Folate + NADH + H+ (R02235, EC 1.5.1.3). Catalysed by dihydrofolate reductase: J113_19165.
- Folate => Tetrahydrofolate. Tetrahydrofolate + 2 NAD+ <=> Folate + 2 NADH + 2 H+ (R00937, EC 1.5.1.3). Catalysed by dihydrofolate reductase: J113_19165.
- Folate => Tetrahydrofolate. Tetrahydrofolate + 2 NADP+ <=> Folate + 2 NADPH + 2 H+ (R00940, EC 1.5.1.3). Catalysed by dihydrofolate reductase: J113_19165.
- Dihydrofolate <=> Folate. Dihydrofolate + NADP+ <=> Folate + NADPH + H+ (R02236, EC 1.5.1.3). Catalysed by dihydrofolate reductase: J113_19165.
- 4-Amino-5-hydroxymethyl-2-methylpyrimidine => 4-Amino-2-methyl-5-(phosphooxymethyl)pyrimidine. ATP + 4-Amino-5-hydroxymethyl-2-methylpyrimidine <=> ADP + 4-Amino-2-methyl-5-(phosphooxymethyl)pyrimidine (R03471, EC 2.7.1.49). Catalysed by hydroxymethylpyrimidine/phosphomethylpyrimidine kinase: J113_03010.
- Nicotinamide => Nicotinate. Nicotinamide + H2O <=> Nicotinate + Ammonia (R01268, EC 3.5.1.19). Catalysed by nicotinamidase/pyrazinamidase: J113_14050.
- Nicotinate => Nicotinate D-ribonucleotide. Nicotinate D-ribonucleotide + Diphosphate + ADP + Orthophosphate <=> Nicotinate + 5-Phospho-alpha-D-ribose 1-diphosphate + ATP + H2O + H+ (R01724, EC 6.3.4.21). Catalysed by nicotinate phosphoribosyltransferase: J113_04120.
- Cob(I)alamin => Cobamide coenzyme. ATP + Cob(I)alamin <=> Triphosphate + Cobamide coenzyme (R01492, EC 2.5.1.17). Catalysed by cob(I)alamin adenosyltransferase: J113_09155; cob(I)alamin adenosyltransferase: J113_19730, J113_19735.
- L-Cysteine => [Enzyme]-S-sulfanylcysteine. [Enzyme]-cysteine + L-Cysteine <=> [Enzyme]-S-sulfanylcysteine + L-Alanine (R07460, EC 2.8.1.7). Catalysed by cysteine desulfurase: J113_21085.
- Reduced FMN => Dimethylbenzimidazole. Reduced FMN + Oxygen <=> Dimethylbenzimidazole + D-Erythrose 4-phosphate + H2O (R09083, EC 1.13.11.79). Catalysed by 5,6-dimethylbenzimidazole synthase: J113_02240.
- 7,8-Dihydrobiopterin => Tetrahydrobiopterin. Tetrahydrobiopterin + NADP+ <=> 7,8-Dihydrobiopterin + NADPH + H+ (R11765, EC 1.5.1.3). Catalysed by dihydrofolate reductase: J113_19165.

## Other genes on the map
- J113_25240: 2-amino-4-hydroxy-6-hydroxymethyldihydropteridine pyrophosphokinase [K00950; EC 2.7.6.3]

## Modules complete in this genome
- Adenine ribonucleotide biosynthesis, IMP => ADP,ATP (M00049)
- Pyrimidine ribonucleotide biosynthesis, UMP => UDP/UTP,CDP/CTP (M00052)
- Lipoic acid biosynthesis, plants and bacteria, octanoyl-ACP => dihydrolipoyl-E2/H (M00881)
- Pyridoxal phosphate biosynthesis, R5P + glyceraldehyde-3P + glutamine => pyridoxal-P (M00916)
